Glycerophospholipid metabolism in Neisseria lactamica (strain 020-06)
Subsystem of Path2Models BMID000000141558, a genome-scale metabolic model of Neisseria lactamica (strain 020-06). It holds 21 reactions and 25 genes.
The model assigns no subsystems; reactions are grouped by the KEGG pathway of their KEGG reaction, so a group may be only a fragment of its pathway. Arrows are two-way because the pipeline did not curate directions.

1. CDP-diacylglycerol:L-serine 3-phosphatidyltransferase, EC 2.7.8.8
   H(+) + CMP + 3-sn-phosphatidyl-L-serine <=> a CDP-diacylglycerol + L-serine  (intracellular)
   Genes: NLA_11530 or MetaCyc_GJ91_1181_MONOMER

2. CTP:phosphatidate cytidyltransferase, EC 2.7.7.41
   H(+) + diphosphate(3-) + a CDP-diacylglycerol <=> H(+) + a 1,2-diacylglycerol-3-phosphate + CTP(3-)  (intracellular)
   Genes: NLA_1330 or MetaCyc_GJ91_141_MONOMER

3. acyl-CoA:1-acyl-sn-glycerol-3-phosphate 2-O-acyltransferase, EC 2.3.1.51
   a 1,2-diacylglycerol-3-phosphate + CoA <=> 1-acyl-sn-glycerol 3-phosphate + acyl-CoA  (intracellular)
   Genes: NLA_11290 or NLA_3450 or MetaCyc_GJ91_1158_MONOMER or MetaCyc_GJ91_359_MONOMER

4. acyl-CoA:sn-glycerol-3-phosphate 1-O-acyltransferase, EC 2.3.1.15
   CoA + 1-acyl-sn-glycerol 3-phosphate <=> acyl-CoA + sn-glycerol 3-phosphate(2-)  (intracellular)
   Genes: NLA_18550 or NLA_9470 or MetaCyc_GJ91_977_MONOMER

5. sn-Glycerol-3-phosphate:NAD+ 2-oxidoreductase, EC 1.1.1.261, 1.1.1.8, 1.1.1.94
   H(+) + NADH(2-) + glycerone phosphate <=> sn-glycerol 3-phosphate(2-) + NAD(+)  (intracellular)
   Genes: NLA_2630 or MetaCyc_GJ91_276_MONOMER

6. sn-Glycerol-3-phosphate:NADP+ 2-oxidoreductase, EC 1.1.1.261, 1.1.1.94
   H(+) + NADPH + glycerone phosphate <=> NADP(+) + sn-glycerol 3-phosphate(2-)  (intracellular)
   Genes: NLA_2630 or MetaCyc_GJ91_276_MONOMER

7. Phosphatidylglycerophosphate phosphohydrolase, EC 3.1.3.27
   H2O + 3-(3-sn-phosphatidyl)-sn-glycerol 1-phosphate <=> sn-glycerol 3-phosphate(2-) + phosphate  (intracellular)
   Genes: NLA_4400 or MetaCyc_GJ91_461_MONOMER

8. CDP-diacylglycerol:sn-glycerol-3-phosphate 3-phosphatidyltransferase, EC 2.7.8.5
   H(+) + CMP + 3-(3-sn-phosphatidyl)-sn-glycerol 1-phosphate <=> a CDP-diacylglycerol + sn-glycerol 3-phosphate(2-)  (intracellular)
   Genes: NLA_6970 or MetaCyc_GJ91_725_MONOMER

9. ATP:1,2-diacylglycerol 3-phosphotransferase, EC 2.7.1.107
   H(+) + a 1,2-diacylglycerol-3-phosphate + ADP <=> ATP + 1,2-diacyl-sn-glycerol  (intracellular)
   Genes: NLA_7250 or MetaCyc_GJ91_760_MONOMER

10. 1,2-diacyl-sn-glycerol 3-phosphate phosphohydrolase, EC 3.1.3.4, 3.1.3.81
   1,2-diacyl-sn-glycerol + phosphate <=> a 1,2-diacylglycerol-3-phosphate + H2O  (intracellular)
   Genes: NLA_7250

11. CTP:1,2-diacyl-sn-glycerol 3-phosphotransferase, EC 2.7.1.174
   H(+) + a 1,2-diacylglycerol-3-phosphate + CDP <=> 1,2-diacyl-sn-glycerol + CTP(3-)  (intracellular)
   Genes: NLA_7250

12. Phosphatidylcholine cholinephosphohydrolase, EC 3.1.4.3
   H(+) + choline phosphate + 1,2-diacyl-sn-glycerol <=> a 1,2-diacyl-sn-glycero-3-phosphocholine + H2O  (intracellular)

13. Phosphatidylcholine 1-acylhydrolase, EC 3.1.1.32
   H(+) + 2-acylglycerophosphocholine + fatty acid anion <=> H(+) + a 1,2-diacyl-sn-glycero-3-phosphocholine + H2O  (intracellular)
   Genes: NLA_5020 or MetaCyc_GJ91_525_MONOMER

14. Phosphatidylcholine 2-acylhydrolase, EC 3.1.1.4
   H(+) + fatty acid anion + 1-acylglycerophosphocholine <=> H(+) + a 1,2-diacyl-sn-glycero-3-phosphocholine + H2O  (intracellular)
   Genes: NLA_5020

15. Phosphatidylcholine phosphatidohydrolase, EC 3.1.4.4
   H(+) + a 1,2-diacylglycerol-3-phosphate + choline <=> a 1,2-diacyl-sn-glycero-3-phosphocholine + H2O  (intracellular)
   Genes: MetaCyc_GJ91_1275_MONOMER

16. CTP:choline-phosphate cytidylyltransferase, EC 2.7.7.15
   H(+) + choline phosphate + CTP(3-) <=> H(+) + diphosphate(3-) + CDP-choline(1-)  (intracellular)
   Genes: MetaCyc_GJ91_415_MONOMER

17. L-1-phosphatidylethanolamine:L-serine phosphatidyltransferase, EC 2.7.8.29
   ethanolamine + 3-sn-phosphatidyl-L-serine <=> sn-glycero-3-phosphoethanolamine zwitterion + L-serine  (intracellular)
   Genes: NLA_12960

18. Phosphatidylethanolamine 2-acylhydrolase, EC 3.1.1.4
   H2O + sn-glycero-3-phosphoethanolamine zwitterion <=> H(+) + fatty acid anion + 1-acyl-sn-glycero-3-phosphoethanolamine  (intracellular)
   Genes: NLA_5020

19. Phosphatidylserine 1-acylhydrolase, EC 3.1.1.32
   H2O + 3-sn-phosphatidyl-L-serine <=> 2-acyl-sn-glycero-3-phosphoserine + fatty acid anion  (intracellular)
   Genes: NLA_5020

20. Phosphatidylethanolamine 1-acylhydrolase, EC 3.1.1.32
   H2O + sn-glycero-3-phosphoethanolamine zwitterion <=> H(+) + fatty acid anion + 2-acyl-sn-glycero-3-phosphoethanolamine  (intracellular)
   Genes: NLA_5020 or MetaCyc_GJ91_525_MONOMER

21. Phsophatidyl-L-serine carboxy-lyase, EC 4.1.1.65
   H(+) + 3-sn-phosphatidyl-L-serine <=> CO(2) + sn-glycero-3-phosphoethanolamine zwitterion  (intracellular)
   Genes: NLA_12960 or MetaCyc_GJ91_1324_MONOMER

Genes: NLA_11530, MetaCyc_GJ91_1181_MONOMER, NLA_11290, NLA_3450, MetaCyc_GJ91_1158_MONOMER, MetaCyc_GJ91_359_MONOMER, NLA_18550, NLA_9470, MetaCyc_GJ91_977_MONOMER, NLA_7250, MetaCyc_GJ91_760_MONOMER, NLA_5020, MetaCyc_GJ91_525_MONOMER, NLA_2630, MetaCyc_GJ91_276_MONOMER, NLA_4400, MetaCyc_GJ91_461_MONOMER, NLA_1330, MetaCyc_GJ91_141_MONOMER, NLA_12960, MetaCyc_GJ91_1324_MONOMER, NLA_6970, MetaCyc_GJ91_725_MONOMER, MetaCyc_GJ91_415_MONOMER, MetaCyc_GJ91_1275_MONOMER